# Metabolic pathways - Roseivivax marinus (part 6 of 7)
KEGG pathway rmh01100
Organism: Roseivivax marinus (Prokaryotes > Bacteria > Alphaproteobacteria > Roseivivax)
Genes are placed on KEGG's reference pathway by orthology. The organism may not use every step.

Further reactions
- Itaconate <=> Itaconyl-CoA. ATP + Itaconate + CoA <=> ADP + Orthophosphate + Itaconyl-CoA (R02404, EC 6.2.1.5). Catalysed by succinyl-CoA synthetase alpha subunit: sucD; succinyl-CoA synthetase beta subunit: sucC.
- GTP <=> GMP. GTP + H2O <=> GMP + Diphosphate (R00426, EC 3.6.1.9). Catalysed by nucleoside triphosphate diphosphatase: mazG.
- GTP <=> Guanosine 3'-diphosphate 5'-triphosphate. ATP + GTP <=> AMP + Guanosine 3'-diphosphate 5'-triphosphate (R00429, EC 2.7.6.5). Catalysed by GTP diphosphokinase / guanosine-3',5'-bis(diphosphate) 3'-diphosphatase: LVO79_17705.
- Guanosine 3'-diphosphate 5'-triphosphate <=> Guanosine 3',5'-bis(diphosphate). Guanosine 3'-diphosphate 5'-triphosphate + H2O <=> Guanosine 3',5'-bis(diphosphate) + Orthophosphate (R03409, EC 3.6.1.11, 3.6.1.40). Catalysed by exopolyphosphatase / guanosine-5'-triphosphate,3'-diphosphate pyrophosphatase: LVO79_08860, LVO79_09855.
- Guanosine 3',5'-bis(diphosphate) <=> GDP. Guanosine 3',5'-bis(diphosphate) + H2O <=> GDP + Diphosphate (R00336, EC 3.1.7.2). Catalysed by GTP diphosphokinase / guanosine-3',5'-bis(diphosphate) 3'-diphosphatase: LVO79_17705.
- GDP <=> GTP. GTP + Pyruvate <=> GDP + Phosphoenolpyruvate (R00430, EC 2.7.1.40). Catalysed by pyruvate kinase: pyk.
- Guanine <=> GMP. GMP + Diphosphate <=> Guanine + 5-Phospho-alpha-D-ribose 1-diphosphate (R01229, EC 2.4.2.22, 2.4.2.8). Catalysed by hypoxanthine phosphoribosyltransferase: hpt (LVO79_07860); xanthine phosphoribosyltransferase: gpt (LVO79_08645).
- Xanthine <=> Xanthosine 5'-phosphate. Xanthosine 5'-phosphate + Diphosphate <=> Xanthine + 5-Phospho-alpha-D-ribose 1-diphosphate (R02142, EC 2.4.2.22, 2.4.2.8). Catalysed by hypoxanthine phosphoribosyltransferase: hpt; xanthine phosphoribosyltransferase: gpt.
- Xanthosine 5'-phosphate <=> Xanthosine. Xanthosine 5'-phosphate + H2O <=> Xanthosine + Orthophosphate (R02719, EC 3.1.3.5). Catalysed by 5'/3'-nucleotidase: surE; 5'-nucleotidase / UDP-sugar diphosphatase: LVO79_01550.
- Xanthosine <=> Xanthine. Xanthosine + Orthophosphate <=> Xanthine + alpha-D-Ribose 1-phosphate (R02297, EC 2.4.2.1). Catalysed by purine-nucleoside phosphorylase: deoD.
- dGTP <=> dGMP. dGTP + H2O <=> dGMP + Diphosphate (R01855, EC 3.6.1.-). Catalysed by XTP/dITP diphosphohydrolase: rdgB (LVO79_16945).
- dGTP <=> Deoxyguanosine. dGTP + H2O <=> Deoxyguanosine + Triphosphate (R01856, EC 3.1.5.1). Catalysed by dGTPase: LVO79_08360.
- Deoxyguanosine <=> dGMP. dGMP + H2O <=> Deoxyguanosine + Orthophosphate (R01968, EC 3.1.3.5, 3.1.3.89). Catalysed by 5'/3'-nucleotidase: surE; 5'-nucleotidase: LVO79_16620; 5'-nucleotidase / UDP-sugar diphosphatase: LVO79_01550.
- Deoxyguanosine <=> Guanine. Deoxyguanosine + Orthophosphate <=> Guanine + 2-Deoxy-D-ribose 1-phosphate (R01969, EC 2.4.2.1). Catalysed by purine-nucleoside phosphorylase: deoD.
- Tetrahydrofolate <=> 10-Formyltetrahydrofolate. 10-Formyltetrahydrofolate + H2O <=> Formate + Tetrahydrofolate (R00944, EC 3.5.1.10). Catalysed by formyltetrahydrofolate deformylase: purU (LVO79_14810).
- Folinic acid <=> 5,10-Methenyltetrahydrofolate. ATP + Folinic acid + H+ <=> ADP + Orthophosphate + 5,10-Methenyltetrahydrofolate (R02301, EC 6.3.3.2). Catalysed by 5-formyltetrahydrofolate cyclo-ligase: LVO79_04665.
- Tetrahydrofolate <=> 5,10-Methenyltetrahydrofolate. 5'-Phosphoribosylglycinamide + 5,10-Methenyltetrahydrofolate + H2O <=> 5'-Phosphoribosyl-N-formylglycinamide + Tetrahydrofolate (R04326, EC 2.1.2.2). Catalysed by phosphoribosylglycinamide formyltransferase 1: purN.
- L-Methionine <=> Methanethiol. O-Acetyl-L-homoserine + Methanethiol <=> L-Methionine + Acetate (R00651, EC 2.5.1.49). Catalysed by O-acetylhomoserine (thiol)-lyase: LVO79_03185.
- Methanethiol <=> Hydrogen sulfide. Methanethiol + Oxygen + H2O <=> Hydrogen sulfide + Formaldehyde + Hydrogen peroxide (R01851, EC 1.8.3.4). Catalysed by methanethiol oxidase: LVO79_11275.
- Thiosulfate <=> Sulfite. Thiosulfate + Cyanide ion <=> Sulfite + Thiocyanate (R01931, EC 2.8.1.1). Catalysed by thiosulfate/3-mercaptopyruvate sulfurtransferase: sseA, LVO79_13575.
- AMP <=> Adenine. AMP + H2O <=> Adenine + D-Ribose 5-phosphate (R00182, EC 3.2.2.4). Catalysed by AMP nucleosidase: LVO79_14875.
- Adenosine <=> Adenine. Adenosine + Orthophosphate <=> Adenine + alpha-D-Ribose 1-phosphate (R01561, EC 2.4.2.1). Catalysed by purine-nucleoside phosphorylase: deoD; purine-nucleoside/S-methyl-5'-thioadenosine phosphorylase / adenosine deaminase: pgeF.
- AMP <=> Adenine. AMP + Diphosphate <=> Adenine + 5-Phospho-alpha-D-ribose 1-diphosphate (R00190, EC 2.4.2.7). Catalysed by adenine phosphoribosyltransferase: LVO79_02915.
- ATP <=> AMP. ATP + H2O <=> AMP + Diphosphate (R00087, EC 3.6.1.9). Catalysed by nucleoside triphosphate diphosphatase: mazG.
- dATP <=> dADP. dATP + Pyruvate <=> dADP + Phosphoenolpyruvate (R01138, EC 2.7.1.40). Catalysed by pyruvate kinase: pyk.
- dADP <=> dAMP. ATP + dAMP <=> ADP + dADP (R01547, EC 2.7.4.3). Catalysed by adenylate kinase: LVO79_03425.
- dAMP <=> Deoxyadenosine. dAMP + H2O <=> Deoxyadenosine + Orthophosphate (R02088, EC 3.1.3.5, 3.1.3.89). Catalysed by 5'/3'-nucleotidase: surE; 5'-nucleotidase: LVO79_16620; 5'-nucleotidase / UDP-sugar diphosphatase: LVO79_01550.
- Deoxyadenosine <=> Deoxyinosine. Deoxyadenosine + H2O <=> Deoxyinosine + Ammonia (R02556, EC 3.5.4.4). Catalysed by adenosine deaminase: LVO79_02835.
- Deoxyadenosine <=> Adenine. Deoxyadenosine + Orthophosphate <=> Adenine + 2-Deoxy-D-ribose 1-phosphate (R02557, EC 2.4.2.1). Catalysed by purine-nucleoside phosphorylase: deoD.
- Sulfite <=> Sulfate. Sulfite + Oxygen + H2O <=> Sulfate + Hydrogen peroxide (R00533, EC 1.8.3.1). Catalysed by sulfite oxidase: LVO79_21415.
- L-Methionine <=> L-Methionine S-oxide. L-Methionine + Thioredoxin disulfide + H2O <=> L-Methionine S-oxide + Thioredoxin (R02025, EC 1.8.4.14). Catalysed by L-methionine (R)-S-oxide reductase: LVO79_01815.
- Cob(I)yrinate a,c diamide <=> Adenosyl cobyrinate a,c diamide. Cob(I)yrinate a,c diamide + ATP <=> Adenosyl cobyrinate a,c diamide + Triphosphate (R05220, EC 2.5.1.17). Catalysed by cob(I)alamin adenosyltransferase: LVO79_12780.
- Phytyl diphosphate <=> Geranylgeranyl diphosphate. Geranylgeranyl diphosphate + 3 H+ + 3 NADPH <=> Phytyl diphosphate + 3 NADP+ (R02063, EC 1.3.1.83). Catalysed by geranylgeranyl diphosphate/geranylgeranyl-bacteriochlorophyllide a reductase: LVO79_15100.
- 1-(5'-Phosphoribosyl)-5-amino-4-imidazolecarboxamide <=> 5-Amino-4-imidazolecarboxyamide. 1-(5'-Phosphoribosyl)-5-amino-4-imidazolecarboxamide + Diphosphate <=> 5-Amino-4-imidazolecarboxyamide + 5-Phospho-alpha-D-ribose 1-diphosphate (R04378, EC 2.4.2.7). Catalysed by adenine phosphoribosyltransferase: LVO79_02915.
- Hypoxanthine <=> Adenine. Adenine + H2O <=> Hypoxanthine + Ammonia (R01244, EC 3.5.4.2). Catalysed by adenine deaminase: ade (LVO79_07820).
- Hypoxanthine <=> Deoxyinosine. Deoxyinosine + Orthophosphate <=> Hypoxanthine + 2-Deoxy-D-ribose 1-phosphate (R02748, EC 2.4.2.1). Catalysed by purine-nucleoside phosphorylase: deoD.
- IMP <=> Hypoxanthine. IMP + Diphosphate <=> Hypoxanthine + 5-Phospho-alpha-D-ribose 1-diphosphate (R01132, EC 2.4.2.8). Catalysed by hypoxanthine phosphoribosyltransferase: hpt.
- all-trans-Neurosporene <=> Chloroxanthin. all-trans-Neurosporene + H2O <=> Chloroxanthin (R07532, EC 4.2.1.131). Catalysed by carotenoid 1,2-hydratase: LVO79_17395.
- Chloroxanthin <=> 3,4-Dihydrospheroidene. Chloroxanthin + S-Adenosyl-L-methionine <=> 3,4-Dihydrospheroidene + S-Adenosyl-L-homocysteine (R07533, EC 2.1.1.210). Catalysed by demethylspheroidene O-methyltransferase: LVO79_17410.
- Chloroxanthin <=> Demethylspheroidene (R07534, EC 1.3.99.27). Catalysed by 1-hydroxycarotenoid 3,4-desaturase: LVO79_17400.
- Demethylspheroidene <=> Spheroidene. Demethylspheroidene + S-Adenosyl-L-methionine <=> Spheroidene + S-Adenosyl-L-homocysteine (R07535, EC 2.1.1.210). Catalysed by demethylspheroidene O-methyltransferase: LVO79_17410.
- Spheroidene <=> Hydroxyspheroidene. Spheroidene + H2O <=> Hydroxyspheroidene (R07536, EC 4.2.1.131). Catalysed by carotenoid 1,2-hydratase: LVO79_17395.
- Hydroxyspheroidene <=> Hydroxyspheroidenone. Hydroxyspheroidene + 2 Oxygen + 4 Reduced ferredoxin + 4 H+ <=> Hydroxyspheroidenone + 3 H2O + 4 Oxidized ferredoxin (R07538, EC 1.14.15.9). Catalysed by spheroidene monooxygenase: LVO79_17045.
- Spheroidene <=> Spheroidenone. Spheroidene + 2 Oxygen + 4 Reduced ferredoxin + 4 H+ <=> Spheroidenone + 3 H2O + 4 Oxidized ferredoxin (R07537, EC 1.14.15.9). Catalysed by spheroidene monooxygenase: LVO79_17045.
- Spheroidenone <=> Hydroxyspheroidenone. Spheroidenone + H2O <=> Hydroxyspheroidenone (R07539, EC 4.2.1.131). Catalysed by carotenoid 1,2-hydratase: LVO79_17395.
- Dimethylallyl diphosphate <=> tRNA containing 6-isopentenyladenosine. Dimethylallyl diphosphate + tRNA adenine <=> Diphosphate + tRNA containing 6-isopentenyladenosine (R01122, EC 2.5.1.75). Catalysed by tRNA dimethylallyltransferase: miaA (LVO79_08950).
- alpha-D-Glucose <=> D-Fructose (R00878, EC 5.3.1.5). Catalysed by xylose isomerase: xylA (LVO79_11050).
- D-Fructose <=> D-Fructose 6-phosphate. ATP + D-Fructose <=> ADP + D-Fructose 6-phosphate (R00760, EC 2.7.1.4). Catalysed by fructokinase: LVO79_00800.
- D-Fructose 1-phosphate <=> Glycerone phosphate. D-Fructose 1-phosphate <=> Glycerone phosphate + D-Glyceraldehyde (R02568, EC 4.1.2.13). Catalysed by fructose-bisphosphate aldolase, class I: LVO79_10000.
- D-Mannose <=> D-Mannose 6-phosphate. Protein N(pi)-phospho-L-histidine + D-Mannose <=> Protein histidine + D-Mannose 6-phosphate (R02630, EC 2.7.1.191). Catalysed by mannose PTS system EIIA component: LVO79_13350.
- alpha-D-Glucose <=> beta-D-Glucose (R01602, EC 5.1.3.3). Catalysed by aldose 1-epimerase: LVO79_06505.
- beta-D-Glucose <=> beta-D-Glucose 6-phosphate. ATP + beta-D-Glucose <=> ADP + beta-D-Glucose 6-phosphate (R01600, EC 2.7.1.2). Catalysed by glucokinase: LVO79_07715.
- CTP <=> CMP. CTP + H2O <=> CMP + Diphosphate (R00515, EC 3.6.1.9, 3.6.1.-). Catalysed by nucleoside triphosphate diphosphatase: mazG; nucleoside triphosphate pyrophosphatase: LVO79_03045, LVO79_16985.
- CMP <=> Cytidine. CMP + H2O <=> Cytidine + Orthophosphate (R00511, EC 3.1.3.5). Catalysed by 5'/3'-nucleotidase: surE; 5'-nucleotidase / UDP-sugar diphosphatase: LVO79_01550.
- Cytidine <=> Uridine. Cytidine + H2O <=> Uridine + Ammonia (R01878, EC 3.5.4.5). Catalysed by cytidine deaminase: LVO79_02820.
- Uracil <=> Pseudouridine 5'-phosphate. Uracil + D-Ribose 5-phosphate <=> Pseudouridine 5'-phosphate + H2O (R01055, EC 4.2.1.70). Catalysed by pseudouridylate synthase: LVO79_08090.
- CDP <=> CMP. ATP + CMP <=> ADP + CDP (R00512, EC 2.7.4.25). Catalysed by CMP/dCMP kinase: LVO79_01500.
- dCTP <=> dUTP. dCTP + H2O <=> dUTP + Ammonia (R02325, EC 3.5.4.13). Catalysed by dCTP deaminase: LVO79_08315.
- dUDP <=> dUMP. ATP + dUMP <=> ADP + dUDP (R02098, EC 2.7.4.9). Catalysed by dTMP kinase: tmk.
- D-Lysine <=> 6-Amino-2-oxohexanoate. D-Lysine + 2-Oxo acid <=> 6-Amino-2-oxohexanoate + D-Amino acid (R02851, EC 2.6.1.21). Catalysed by D-alanine transaminase: LVO79_03485.
- L-Serine <=> Dehydroalanine. L-Serine <=> Dehydroalanine + H2O (R00590, EC 4.3.1.17). Catalysed by L-serine dehydratase: LVO79_11865.
- N-Acetyl-D-glucosamine <=> N-Acetyl-alpha-D-glucosamine 1-phosphate. N-Acetyl-D-glucosamine + ATP <=> N-Acetyl-alpha-D-glucosamine 1-phosphate + ADP (R08968, EC 2.7.1.162, 2.7.1.-). Catalysed by N-acetylmuramate 1-kinase: LVO79_16590.
- Chitobiose <=> N-Acetyl-D-glucosamine. Chitobiose + H2O <=> 2 N-Acetyl-D-glucosamine (R00022, EC 3.2.1.52). Catalysed by beta-N-acetylhexosaminidase: LVO79_08340.
- Uroporphyrinogen I <=> Coproporphyrinogen I. Uroporphyrinogen I <=> Coproporphyrinogen I + 4 CO2 (R04972, EC 4.1.1.37). Catalysed by uroporphyrinogen decarboxylase: hemE.
- Protoporphyrin <=> Magnesium protoporphyrin. ATP + Protoporphyrin + Magnesium cation + H2O <=> ADP + Orthophosphate + Magnesium protoporphyrin + 2 H+ (R03877, EC 6.6.1.1). Catalysed by magnesium chelatase subunit H: LVO79_15060; magnesium chelatase subunit I: bchI (LVO79_17040).
- Links NADPH + Magnesium protoporphyrin monomethyl ester and NADP+ + Divinylprotochlorophyllide. Magnesium protoporphyrin monomethyl ester + 3 NADPH + 3 H+ + 3 Oxygen <=> Divinylprotochlorophyllide + 3 NADP+ + 5 H2O (R10068, EC 1.14.13.81). Catalysed by magnesium-protoporphyrin IX monomethyl ester (oxidative) cyclase: acsF (LVO79_15015).
- Divinylprotochlorophyllide <=> Protochlorophyllide. Divinylprotochlorophyllide + 2 H+ <=> Protochlorophyllide (R06271). Catalysed by divinyl protochlorophyllide a 8-vinyl-reductase: bchJ (LVO79_15970).
- Chlorophyllide <=> Chlorophyll a. Chlorophyllide + Phytyl diphosphate <=> Chlorophyll a + Diphosphate (R06284, EC 2.5.1.62). Catalysed by chlorophyll/bacteriochlorophyll a synthase: chlG (LVO79_15090).
- Protochlorophyllide <=> Chlorophyllide. Chlorophyllide + Oxidized ferredoxin + 2 ADP + 2 Orthophosphate <=> Protochlorophyllide + Reduced ferredoxin + 2 ATP + 2 H2O (R06282, EC 1.3.7.7). Catalysed by light-independent protochlorophyllide reductase subunit L: bchL (LVO79_15055); light-independent protochlorophyllide reductase subunit N: LVO79_15070; light-independent protochlorophyllide reductase subunit B: LVO79_15065.
- Heme <=> Heme O. Heme + H2O + trans,trans-Farnesyl diphosphate <=> Heme O + Diphosphate (R07411, EC 2.5.1.141). Catalysed by heme o synthase: cyoE (LVO79_12300).
- Heme O <=> Heme A. Heme O + H2O + 2 Acceptor <=> Heme A + 2 Reduced acceptor (R07412, EC 1.17.99.9). Catalysed by heme a synthase: LVO79_10155.
- Hydroxyproline <=> L-1-Pyrroline-3-hydroxy-5-carboxylate. Hydroxyproline + NAD+ <=> L-1-Pyrroline-3-hydroxy-5-carboxylate + NADH + H+ (R03291, EC 1.5.1.2). Catalysed by pyrroline-5-carboxylate reductase: proC.
- Hydroxyproline <=> L-1-Pyrroline-3-hydroxy-5-carboxylate. Hydroxyproline + NADP+ <=> L-1-Pyrroline-3-hydroxy-5-carboxylate + NADPH + H+ (R03293, EC 1.5.1.2). Catalysed by pyrroline-5-carboxylate reductase: proC.
- alpha-D-Ribose 1-phosphate <=> D-Ribose 5-phosphate (R01057, EC 5.4.2.2, 5.4.2.7). Catalysed by phosphoglucomutase: LVO79_08215; phosphopentomutase: LVO79_02830.
- UMP <=> UTP. UTP + H2O <=> UMP + Diphosphate (R00662, EC 3.6.1.9, 3.6.1.-). Catalysed by nucleoside triphosphate diphosphatase: mazG; nucleoside triphosphate pyrophosphatase: LVO79_03045, LVO79_16985.
- UMP <=> Uridine. UMP + H2O <=> Uridine + Orthophosphate (R00963, EC 3.1.3.5). Catalysed by 5'/3'-nucleotidase: surE; 5'-nucleotidase / UDP-sugar diphosphatase: LVO79_01550.
- UMP <=> Uracil. UMP + Diphosphate <=> Uracil + 5-Phospho-alpha-D-ribose 1-diphosphate (R00966, EC 2.4.2.9). Catalysed by uracil phosphoribosyltransferase: upp (LVO79_02840).
- Thiamin diphosphate <=> Thiamin triphosphate. Thiamin diphosphate + ADP <=> Thiamin triphosphate + AMP (R11319, EC 2.7.4.3). Catalysed by adenylate kinase: LVO79_03425.
- Inositol 1-phosphate <=> myo-Inositol. Inositol 1-phosphate + H2O <=> myo-Inositol + Orthophosphate (R01185, EC 3.1.3.25). Catalysed by myo-inositol-1(or 4)-monophosphatase: LVO79_02160, LVO79_14385.
- myo-Inositol <=> 2,4,6/3,5-Pentahydroxycyclohexanone. myo-Inositol + NAD+ <=> 2,4,6/3,5-Pentahydroxycyclohexanone + NADH + H+ (R01183, EC 1.1.1.18). Catalysed by myo-inositol 2-dehydrogenase / D-chiro-inositol 1-dehydrogenase: LVO79_11510.
- Menaquinone <=> Menaquinol. Menaquinone + H+ + NADH <=> Menaquinol + NAD+ (R02964, EC 1.6.5.2). Catalysed by NAD(P)H dehydrogenase (quinone): wrbA (LVO79_01345).
- 4-Hydroxybenzoate <=> 3,4-Dihydroxybenzoate. 4-Hydroxybenzoate + Oxygen + NADPH + H+ <=> 3,4-Dihydroxybenzoate + NADP+ + H2O (R01298, EC 1.14.13.2). Catalysed by p-hydroxybenzoate 3-monooxygenase: pobA (LVO79_08050).
- 2-Polyprenyl-6-methoxyphenol <=> 2-Polyprenyl-6-methoxy-1,4-benzoquinone. 2-Polyprenyl-6-methoxyphenol + Oxygen <=> 2-Polyprenyl-6-methoxy-1,4-benzoquinone + H2O (R08773, EC 1.14.13.-). Catalysed by 2-octaprenyl-6-methoxyphenol hydroxylase: LVO79_10125, LVO79_17875.
- 2-Polyprenyl-6-methoxy-1,4-benzoquinone <=> 2-Polyprenyl-3-methyl-6-methoxy-1,4-benzoquinone. 2-Polyprenyl-6-methoxy-1,4-benzoquinone + S-Adenosyl-L-methionine <=> 2-Polyprenyl-3-methyl-6-methoxy-1,4-benzoquinone + S-Adenosyl-L-homocysteine (R08774). Catalysed by demethylmenaquinone methyltransferase / 2-methoxy-6-polyprenyl-1,4-benzoquinol methylase: ubiE.
- Links Ubiquinol and Ubiquinone. 2 Ubiquinol + Oxygen + 4 H+ <=> 2 Ubiquinone + 2 H2O + 4 H+ (R11325, EC 7.1.1.7). Catalysed by cytochrome bd ubiquinol oxidase subunit I: LVO79_06215; cytochrome bd ubiquinol oxidase subunit II: cydB (LVO79_06220).
- Links Ubiquinol and Ubiquinone. 2 Ubiquinol + Oxygen + 8 H+ <=> 2 Ubiquinone + 2 H2O + 8 H+ (R11335, EC 7.1.1.3). Catalysed by cytochrome o ubiquinol oxidase subunit I: LVO79_00445.
- Carboxynorspermidine <=> Norspermidine. Carboxynorspermidine <=> Norspermidine + CO2 (R09082, EC 4.1.1.96). Catalysed by carboxynorspermidine decarboxylase: LVO79_11695.
- meso-2,6-Diaminoheptanedioate <=> UDP-N-acetylmuramoyl-L-alanyl-gamma-D-glutamyl-meso-2,6-diaminopimelate. ATP + UDP-N-acetylmuramoyl-L-alanyl-D-glutamate + meso-2,6-Diaminoheptanedioate <=> ADP + Orthophosphate + UDP-N-acetylmuramoyl-L-alanyl-gamma-D-glutamyl-meso-2,6-diaminopimelate (R02788, EC 6.3.2.13). Catalysed by UDP-N-acetylmuramoyl-L-alanyl-D-glutamate--2,6-diaminopimelate ligase: LVO79_04570.
- UDP-N-acetylmuramoyl-L-alanyl-gamma-D-glutamyl-meso-2,6-diaminopimelate <=> UDP-N-acetylmuramoyl-L-alanyl-D-glutamyl-6-carboxy-L-lysyl-D-alanyl-D-alanine. ATP + UDP-N-acetylmuramoyl-L-alanyl-gamma-D-glutamyl-meso-2,6-diaminopimelate + D-Alanyl-D-alanine <=> ADP + Orthophosphate + UDP-N-acetylmuramoyl-L-alanyl-D-glutamyl-6-carboxy-L-lysyl-D-alanyl-D-alanine (R04617, EC 6.3.2.10). Catalysed by UDP-N-acetylmuramoyl-tripeptide--D-alanyl-D-alanine ligase: murF (LVO79_04575).
- UDP-N-acetylmuramoyl-L-alanyl-D-glutamyl-6-carboxy-L-lysyl-D-alanyl-D-alanine <=> Undecaprenyl-diphospho-N-acetylmuramoyl-L-alanyl-D-glutamyl-meso-2,6-diaminopimeloyl-D-alanyl-D-alanine. UDP-N-acetylmuramoyl-L-alanyl-D-glutamyl-6-carboxy-L-lysyl-D-alanyl-D-alanine + di-trans,poly-cis-Undecaprenyl phosphate <=> UMP + Undecaprenyl-diphospho-N-acetylmuramoyl-L-alanyl-D-glutamyl-meso-2,6-diaminopimeloyl-D-alanyl-D-alanine (R05630, EC 2.7.8.13). Catalysed by phospho-N-acetylmuramoyl-pentapeptide-transferase: mraY (LVO79_04580).
- Undecaprenyl-diphospho-N-acetylmuramoyl-L-alanyl-D-glutamyl-meso-2,6-diaminopimeloyl-D-alanyl-D-alanine <=> Undecaprenyl-diphospho-N-acetylmuramoyl-(N-acetylglucosamine)-L-alanyl-D-glutamyl-meso-2,6-diaminopimeloyl-D-alanyl-D-alanine. Undecaprenyl-diphospho-N-acetylmuramoyl-L-alanyl-D-glutamyl-meso-2,6-diaminopimeloyl-D-alanyl-D-alanine + UDP-N-acetyl-alpha-D-glucosamine <=> Undecaprenyl-diphospho-N-acetylmuramoyl-(N-acetylglucosamine)-L-alanyl-D-glutamyl-meso-2,6-diaminopimeloyl-D-alanyl-D-alanine + UDP (R05032, EC 2.4.1.227). Catalysed by UDP-N-acetylglucosamine--N-acetylmuramyl-(pentapeptide) pyrophosphoryl-undecaprenol N-acetylglucosamine transferase: murG (LVO79_11990).
- UDP-glucose <=> D-Glucose 1-phosphate. UDP-glucose + H2O <=> UMP + D-Glucose 1-phosphate (R00287, EC 3.6.1.9). Catalysed by nucleoside triphosphate diphosphatase: mazG.
- Sucrose <=> D-Glucose + D-Fructose. Sucrose + H2O <=> D-Fructose + D-Glucose (R00801, EC 3.2.1.20). Catalysed by alpha-glucosidase: LVO79_07740, LVO79_19095, LVO79_19100.
- UDP-glucose <=> alpha,alpha'-Trehalose 6-phosphate. UDP-glucose + alpha-D-Glucose 6-phosphate <=> UDP + alpha,alpha'-Trehalose 6-phosphate (R02737, EC 2.4.1.15). Catalysed by trehalose 6-phosphate synthase: LVO79_04425.
- alpha,alpha'-Trehalose 6-phosphate <=> alpha,alpha-Trehalose. alpha,alpha'-Trehalose 6-phosphate + H2O <=> alpha,alpha-Trehalose + Orthophosphate (R02778, EC 3.1.3.12). Catalysed by trehalose 6-phosphate phosphatase: otsB (LVO79_04435).
- D-Glucuronolactone <=> D-Glucarate. D-Glucuronolactone + NAD+ + 2 H2O <=> D-Glucarate + NADH + H+ (R02957, EC 1.2.1.3). Catalysed by aldehyde dehydrogenase (NAD+): LVO79_09275, LVO79_10250, LVO79_19740.
- O-Succinyl-L-homoserine <=> 2-Oxobutanoate. O-Succinyl-L-homoserine + H2O <=> 2-Oxobutanoate + Succinate + Ammonia (R00999, EC 2.5.1.48). Catalysed by cystathionine gamma-synthase: LVO79_08145.
- O-Succinyl-L-homoserine <=> L-Homocysteine. O-Succinyl-L-homoserine + Hydrogen sulfide <=> L-Homocysteine + Succinate (R01288, EC 2.5.1.48, 2.5.1.-). Catalysed by cystathionine gamma-synthase: LVO79_08145; O-succinylhomoserine sulfhydrylase: metZ (LVO79_12170).
- Indole-3-acetaldehyde <=> Indole-3-acetate. Indole-3-acetaldehyde + NAD+ + H2O <=> Indole-3-acetate + NADH + H+ (R02678, EC 1.2.1.3). Catalysed by aldehyde dehydrogenase (NAD+): LVO79_09275, LVO79_10250, LVO79_19740.
- 4-Hydroxybenzoyl-CoA <=> 4-Hydroxybenzoate. 4-Hydroxybenzoyl-CoA + H2O <=> 4-Hydroxybenzoate + CoA (R01301, EC 3.1.2.23). Catalysed by 4-hydroxybenzoyl-CoA thioesterase: LVO79_13045.
- Phenylacetyl-CoA <=> Phenylacetic acid. Phenylacetyl-CoA + H2O <=> Phenylacetic acid + CoA (R09840, EC 3.1.2.-). Catalysed by acyl-CoA thioesterase: paaI (LVO79_05420).
- L-Formylkynurenine <=> Formylanthranilate. L-Formylkynurenine + H2O <=> Formylanthranilate + L-Alanine (R03936, EC 3.7.1.3). Catalysed by kynureninase: kynU.
- Anthranilate <=> L-Kynurenine. L-Kynurenine + H2O <=> Anthranilate + L-Alanine (R00987, EC 3.7.1.3). Catalysed by kynureninase: kynU.
- 3-Hydroxyanthranilate <=> Cinnavalininate. 2 3-Hydroxyanthranilate + 4 Oxygen <=> Cinnavalininate + 2 Superoxide + 2 Hydrogen peroxide + 2 H+ (R02670, EC 1.11.1.21, 1.11.1.6). Catalysed by catalase: LVO79_11250; catalase-peroxidase: katG.
- Nicotinate D-ribonucleotide <=> Nicotinate. Nicotinate D-ribonucleotide + Diphosphate + ADP + Orthophosphate <=> Nicotinate + 5-Phospho-alpha-D-ribose 1-diphosphate + ATP + H2O + H+ (R01724, EC 6.3.4.21). Catalysed by nicotinate phosphoribosyltransferase: pncB (LVO79_17475).
- Nicotinate <=> Nicotinamide. Nicotinamide + H2O <=> Nicotinate + Ammonia (R01268, EC 3.5.1.19). Catalysed by nicotinamidase/pyrazinamidase: pncA (LVO79_17470).
- Nicotinate D-ribonucleotide <=> Deamino-NAD+. Deamino-NAD+ + H2O <=> AMP + Nicotinate D-ribonucleotide (R03004, EC 3.6.1.22, 3.6.1.9). Catalysed by NAD+ diphosphatase: nudC (LVO79_14120); nucleoside triphosphate diphosphatase: mazG.
- Nicotinate D-ribonucleotide <=> Nicotinate D-ribonucleoside. Nicotinate D-ribonucleotide + H2O <=> Nicotinate D-ribonucleoside + Orthophosphate (R03346, EC 3.1.3.5). Catalysed by 5'/3'-nucleotidase: surE; 5'-nucleotidase / UDP-sugar diphosphatase: LVO79_01550.
- Nicotinate D-ribonucleoside <=> Nicotinate. Nicotinate D-ribonucleoside + Orthophosphate <=> Nicotinate + alpha-D-Ribose 1-phosphate + H+ (R02295, EC 2.4.2.1). Catalysed by purine-nucleoside phosphorylase: deoD.
- NAD+ <=> NADP+. ATP + NAD+ <=> ADP + NADP+ (R00104, EC 2.7.1.23). Catalysed by NAD+ kinase: LVO79_02780.
- NAD+ <=> Nicotinamide. NAD+ + Histone N6-acetyl-L-lysine + H2O <=> Nicotinamide + Histone-L-lysine + O-Acetyl-ADP-ribose + H+ (R10633, EC 2.3.1.286). Catalysed by NAD-dependent protein deacetylase/lipoamidase: LVO79_02725.
- NAD+ <=> Nicotinamide. NAD+ + Protein N6-acetyl-L-lysine + H2O <=> Nicotinamide + Protein lysine + O-Acetyl-ADP-ribose + H+ (R10634, EC 2.3.1.286). Catalysed by NAD-dependent protein deacetylase/lipoamidase: LVO79_02725.
- NAD+ <=> NADP+. NADPH + NAD+ + H+ <=> NADP+ + NADH + H+ (R13176, EC 7.1.1.1). Catalysed by proton-translocating NAD(P)+ transhydrogenase subunit alpha: LVO79_04785; proton-translocating NAD(P)+ transhydrogenase subunit beta: LVO79_04790.
- dGDP <=> dGTP. dGTP + Pyruvate <=> dGDP + Phosphoenolpyruvate (R01858, EC 2.7.1.40). Catalysed by pyruvate kinase: pyk.
- dGDP <=> dGMP. ATP + dGMP <=> ADP + dGDP (R02090, EC 2.7.4.8). Catalysed by guanylate kinase: gmk.
- dCDP <=> dCMP. ATP + dCMP <=> ADP + dCDP (R01665, EC 2.7.4.25). Catalysed by CMP/dCMP kinase: LVO79_01500.
- GDP-mannose <=> GDP-D-mannuronate. GDP-mannose + H2O + 2 NAD+ <=> GDP-D-mannuronate + 2 NADH + 2 H+ (R00880, EC 1.1.1.132). Catalysed by GDP-mannose 6-dehydrogenase: LVO79_06000.
- L-Alanine <=> Pyruvate. L-Alanine + NAD+ + H2O <=> Pyruvate + Ammonia + NADH + H+ (R00396, EC 1.4.1.1). Catalysed by alanine dehydrogenase: ald (LVO79_03605).
- L-Alanine <=> D-Alanine (R00401, EC 5.1.1.1). Catalysed by alanine racemase: alr (LVO79_06255).
- 2,3-Dihydroxytoluene <=> 2-Hydroxy-6-keto-2,4-heptadienoate. 2,3-Dihydroxytoluene + Oxygen <=> 2-Hydroxy-6-keto-2,4-heptadienoate (R04089, EC 1.13.11.2). Catalysed by catechol 2,3-dioxygenase: LVO79_12860.
- Formate <=> CO2. Formate + NAD+ <=> H+ + CO2 + NADH (R00519, EC 1.17.1.9). Catalysed by formate dehydrogenase major subunit: LVO79_11620, fdhF (LVO79_14485), LVO79_16895; formate dehydrogenase iron-sulfur subunit: fdh3B (LVO79_11625), fdh3B (LVO79_16890); formate dehydrogenase beta subunit: LVO79_02910.
- D-Arginine <=> 5-Guanidino-2-oxopentanoate. D-Arginine + 2-Oxo acid <=> 5-Guanidino-2-oxopentanoate + D-Amino acid (R02924, EC 2.6.1.21). Catalysed by D-alanine transaminase: LVO79_03485.
- L-Arginine <=> 5-Guanidino-2-oxopentanoate. L-Arginine + Pyruvate <=> 5-Guanidino-2-oxopentanoate + L-Alanine (R08197, EC 2.6.1.84). Catalysed by arginine:pyruvate transaminase: LVO79_06820.
- Indole <=> L-Tryptophan. L-Serine + Indole <=> L-Tryptophan + H2O (R00674, EC 4.2.1.20). Catalysed by tryptophan synthase alpha chain: trpA; tryptophan synthase beta chain: trpB.
- 3-Dehydroshikimate <=> Shikimate. Shikimate + NAD+ <=> 3-Dehydroshikimate + NADH + H+ (R06847, EC 1.1.1.24). Catalysed by quinate/shikimate dehydrogenase (NAD+): LVO79_05975.
- Pyridoxal phosphate <=> Pyridoxamine phosphate. Pyridoxamine phosphate + H2O + Oxygen <=> Pyridoxal phosphate + Ammonia + Hydrogen peroxide (R00277, EC 1.4.3.5). Catalysed by pyridoxamine 5'-phosphate oxidase: pdxH.
- D-Gluconic acid <=> D-Glucono-1,5-lactone. D-Glucono-1,5-lactone + H2O <=> D-Gluconic acid (R01519, EC 3.1.1.17). Catalysed by gluconolactonase: LVO79_02455.
- O-Phospho-L-serine <=> L-Cysteine. O-Phospho-L-serine + Hydrogen sulfide <=> L-Cysteine + Orthophosphate (R07274, EC 2.5.1.47). Catalysed by cysteine synthase: LVO79_04385.
- Thymidine <=> dTMP. ATP + Thymidine <=> ADP + dTMP (R01567, EC 2.7.1.21). Catalysed by thymidine kinase: LVO79_01925.
- dTTP <=> dTMP. dTTP + H2O <=> dTMP + Diphosphate (R11323, EC 3.6.1.9, 3.6.1.-). Catalysed by nucleoside triphosphate diphosphatase: mazG; nucleoside triphosphate pyrophosphatase: LVO79_03045, LVO79_16985.
- Thymidine <=> dTMP. dTMP + H2O <=> Thymidine + Orthophosphate (R01569, EC 3.1.3.5, 3.1.3.89). Catalysed by 5'/3'-nucleotidase: surE; 5'-nucleotidase: LVO79_16620; 5'-nucleotidase / UDP-sugar diphosphatase: LVO79_01550.
- Pimeloyl-CoA <=> 6-Carboxyhex-2-enoyl-CoA. Pimeloyl-CoA + NAD+ <=> 6-Carboxyhex-2-enoyl-CoA + NADH + H+ (R05311, EC 1.3.1.62). Catalysed by pimeloyl-CoA dehydrogenase large subunit: LVO79_16155; pimeloyl-CoA dehydrogenase small subunit: LVO79_16160.
- 3-Hydroxypimeloyl-CoA <=> 3-Oxopimeloyl-CoA. 3-Hydroxypimeloyl-CoA + NAD+ <=> 3-Oxopimeloyl-CoA + NADH + H+ (R05305, EC 1.1.1.35). Catalysed by 3-hydroxyacyl-CoA dehydrogenase / enoyl-CoA hydratase / 3-hydroxybutyryl-CoA epimerase: LVO79_03660, LVO79_07195, LVO79_19020; 3-hydroxyacyl-CoA dehydrogenase / enoyl-CoA hydratase / 3-hydroxybutyryl-CoA epimerase / enoyl-CoA isomerase: LVO79_07205; 3-hydroxyacyl-CoA dehydrogenase: LVO79_16145.
- 3-Oxopimeloyl-CoA <=> Glutaryl-CoA. 3-Oxopimeloyl-CoA + CoA <=> Glutaryl-CoA + Acetyl-CoA (R05586, EC 2.3.1.16). Catalysed by acetyl-CoA acyltransferase: LVO79_16150, LVO79_07145.
- Biotin <=> Biotinyl-5'-AMP. ATP + Biotin <=> Diphosphate + Biotinyl-5'-AMP (R01074, EC 6.3.4.15). Catalysed by BirA family transcriptional regulator, biotin operon repressor / biotin---[acetyl-CoA-carboxylase] ligase: LVO79_04260.
- Biotinyl-5'-AMP <=> Holo-[carboxylase]. Biotinyl-5'-AMP + Apo-[carboxylase] <=> AMP + Holo-[carboxylase] (R05145, EC 6.3.4.15). Catalysed by BirA family transcriptional regulator, biotin operon repressor / biotin---[acetyl-CoA-carboxylase] ligase: LVO79_04260.
- (S)-Allantoin <=> (R)(-)-Allantoin (R03925, EC 5.1.99.3). Catalysed by allantoin racemase: LVO79_11530.
- (S)-Ureidoglycine <=> (S)-Ureidoglycolate. (S)-Ureidoglycine + H2O <=> (S)-Ureidoglycolate + Ammonia (R05554, EC 3.5.3.26). Catalysed by (S)-ureidoglycine aminohydrolase: LVO79_18020.
- (S)-Ureidoglycolate <=> Urea. (S)-Ureidoglycolate <=> Glyoxylate + Urea (R00776, EC 4.3.2.3). Catalysed by ureidoglycolate lyase: LVO79_18015.
- Urea <=> HCO3-. Urea + 2 H2O <=> HCO3- + 2 Ammonia (R13420, EC 3.5.1.5). Catalysed by urease subunit alpha: ureC (LVO79_01880); urease subunit beta: LVO79_01865; urease subunit gamma: LVO79_01855.
- HCO3- <=> CO2. HCO3- + H+ <=> CO2 + H2O (R10092, EC 4.2.1.1). Catalysed by carbonic anhydrase: LVO79_15865; carbonic anhydrase: LVO79_08150.
- Maltose <=> D-Glucose. Maltose + H2O <=> 2 D-Glucose (R00028, EC 3.2.1.20). Catalysed by alpha-glucosidase: LVO79_07740, LVO79_19095, LVO79_19100.
- Maltose <=> D-Glucose. Amylose + n D-Glucose <=> n Maltose (R05196, EC 2.4.1.25). Catalysed by 4-alpha-glucanotransferase: malQ.
- 4a-Hydroxytetrahydrobiopterin <=> Dihydrobiopterin. 4a-Hydroxytetrahydrobiopterin <=> Dihydrobiopterin + H2O (R04734, EC 4.2.1.96). Catalysed by 4a-hydroxytetrahydrobiopterin dehydratase: LVO79_17960.
- 1-Hydroxy-1,2-dihydrolycopene <=> 3,4-Dihydroanhydrorhodovibrin. 1-Hydroxy-1,2-dihydrolycopene + S-Adenosyl-L-methionine <=> 3,4-Dihydroanhydrorhodovibrin + S-Adenosyl-L-homocysteine (R07527, EC 2.1.1.210). Catalysed by demethylspheroidene O-methyltransferase: LVO79_17410.
- 3,4-Dihydroanhydrorhodovibrin <=> 3',4'-Dihydrorhodovibrin. 3,4-Dihydroanhydrorhodovibrin + H2O <=> 3',4'-Dihydrorhodovibrin (R07528, EC 4.2.1.131). Catalysed by carotenoid 1,2-hydratase: LVO79_17395.
- 3',4'-Dihydrorhodovibrin <=> 3,4,3',4'-Tetrahydrospirilloxanthin. 3',4'-Dihydrorhodovibrin + S-Adenosyl-L-methionine <=> 3,4,3',4'-Tetrahydrospirilloxanthin + S-Adenosyl-L-homocysteine (R07529, EC 2.1.1.210). Catalysed by demethylspheroidene O-methyltransferase: LVO79_17410.
- Spirilloxanthin <=> 2-Ketospirilloxanthin. Spirilloxanthin + 2 Oxygen + 4 Reduced ferredoxin + 4 H+ <=> 2-Ketospirilloxanthin + 3 H2O + 4 Oxidized ferredoxin (R07525, EC 1.14.15.9). Catalysed by spheroidene monooxygenase: LVO79_17045.
- 2-Ketospirilloxanthin <=> 2,2'-Diketospirilloxanthin. 2-Ketospirilloxanthin + 2 Oxygen + 4 Reduced ferredoxin + 4 H+ <=> 2,2'-Diketospirilloxanthin + 3 H2O + 4 Oxidized ferredoxin (R07526, EC 1.14.15.9). Catalysed by spheroidene monooxygenase: LVO79_17045.
- Ectoine <=> 5-Hydroxyectoine. Ectoine + 2-Oxoglutarate + Oxygen <=> 5-Hydroxyectoine + Succinate + CO2 (R08050, EC 1.14.11.55). Catalysed by ectoine hydroxylase: thpD (LVO79_09880).
- Formaldehyde <=> S-(Hydroxymethyl)glutathione. Glutathione + Formaldehyde <=> S-(Hydroxymethyl)glutathione (R06982, EC 4.4.1.22). Catalysed by S-(hydroxymethyl)glutathione synthase: gfa (LVO79_17155).
- S-(Hydroxymethyl)glutathione <=> S-Formylglutathione. S-(Hydroxymethyl)glutathione + NAD+ <=> S-Formylglutathione + NADH + H+ (R06983, EC 1.1.1.284). Catalysed by S-(hydroxymethyl)glutathione dehydrogenase / alcohol dehydrogenase: LVO79_15725, LVO79_17290.
- S-Formylglutathione <=> Formate. S-Formylglutathione + H2O <=> Formate + Glutathione (R00527, EC 3.1.2.12). Catalysed by S-formylglutathione hydrolase: fghA (LVO79_15765), fghA (LVO79_17295).
- D-Galacturonate <=> D-Galactaro-1,5-lactone. D-Galacturonate + NAD+ <=> D-Galactaro-1,5-lactone + NADH + H+ (R10841, EC 1.1.1.203). Catalysed by uronate dehydrogenase: LVO79_11215.
- Molybdoenzyme molybdenum cofactor <=> Guanylyl molybdenum cofactor. Molybdoenzyme molybdenum cofactor + GTP <=> Guanylyl molybdenum cofactor + Diphosphate (R11581, EC 2.7.7.77). Catalysed by molybdenum cofactor guanylyltransferase: mobA (LVO79_01700).
- 5-Oxoproline <=> L-Glutamate. ATP + 5-Oxoproline + 2 H2O <=> ADP + Orthophosphate + L-Glutamate (R00251, EC 3.5.2.9). Catalysed by 5-oxoprolinase (ATP-hydrolysing) subunit A: LVO79_03130.
- Propanoate <=> Propanoyl-CoA. ATP + Propanoate + CoA <=> AMP + Diphosphate + Propanoyl-CoA (R00925, EC 6.2.1.1, 6.2.1.17). Catalysed by acetyl-CoA synthetase: acs, LVO79_04095; propionyl-CoA synthetase: LVO79_02800.
